One subsystem of blankName (saracardoso/Metabolic_Models), a genome-scale metabolic model of Homo sapiens: 455 reactions and 65 genes (part 1 of 3).

1. Transport into the Mitochondria (Carnitine)
   ocosatetraenoylcarnitine [cytosol] -> ocosatetraenoylcarnitine [mitochondria]
   Genes: SLC25A20 Closed in the default model.

2. Aldehyde Dehydrogenase (Pristanal, NAD)
   H2O + NAD+ + 2(S)-pristanal -> 2 H+ + NADH + pristanic acid  (cytosol)
   Genes: ALDH3A2
   Evidence: PMID 11591435, 8528251

3. Fatty-Acid- Coenzyme A Ligase, EC 6.2.1.3
   ATP + CoA + pristanic acid -> AMP + PPi + Pristanoyl Coenzyme A  (cytosol)
   Genes: SLC27A2
   Evidence: PMID 11591435

4. Transport into the Mitochondria (Carnitine)
   eicosanoylcarnitine [cytosol] -> eicosanoylcarnitine [mitochondria]
   Genes: SLC25A20 Closed in the default model.

5. C160 Transport into the Mitochondria
   L-palmitoylcarnitine [cytosol] -> L-palmitoylcarnitine [mitochondria]
   Genes: SLC25A20
   Evidence: PMID 14598172 Closed in the default model.

6. C161 Transport into the Mitochondria, EC 2.3.1.21
   palmitoleoyl-carnitine [cytosol] -> palmitoleoyl-carnitine [mitochondria]
   Genes: SLC25A20 Closed in the default model.

7. C180 Transport into the Mitochondria
   stearoylcarnitine [cytosol] -> stearoylcarnitine [mitochondria]
   Genes: SLC25A20
   Evidence: PMID 14598172 Closed in the default model.

8. Arachidonic Acid Transport into the Mitochondria
   arachidonyl-carnitine [cytosol] -> arachidonyl-carnitine [mitochondria]
   Genes: SLC25A20
   Evidence: PMID 14598172 Closed in the default model.

9. C226 Transport into the Mitochondria
   docosahexaenoylcarnitine [cytosol] -> docosahexaenoylcarnitine [mitochondria]
   Evidence: PMID 14598172 Closed in the default model.

10. Transport into the Mitochondria (Carnitine)
   (7Z,10Z,13Z,16Z,19Z)-docosapentaenoylcarnitine [cytosol] -> (7Z,10Z,13Z,16Z,19Z)-docosapentaenoylcarnitine [mitochondria]
   Genes: SLC25A20 Closed in the default model.

11. Transport into the Mitochondria (Carnitine), EC 3.5.4.12
   (4Z,7Z,10Z,13Z,16Z)-docosapentaenoylcarnitine [cytosol] -> (4Z,7Z,10Z,13Z,16Z)-docosapentaenoylcarnitine [mitochondria]
   Genes: SLC25A20 Closed in the default model.

12. Transport into the Mitochondria (Carnitine)
   eicosatrienoylcarnitine [cytosol] -> eicosatrienoylcarnitine [mitochondria]
   Genes: SLC25A20 Closed in the default model.

13. Transport of 2, 6 Dimethylheptanoyl Carnitine, Mitochondrial, EC 2.5.1.1
   2,6-dimethylheptanoyl-carnitine [cytosol] <-> 2,6-dimethylheptanoyl-carnitine [mitochondria]

14. 4, 8 Dimethylnonanoyl Carnitine Transport, Mitochondrial, EC 2.3.1.21
   4,8-dimethylnonanoylcarnitine [cytosol] -> 4,8-dimethylnonanoylcarnitine [mitochondria]
   Evidence: PMID 9299016, 9819701 Closed in the default model.

15. Transport of 8Z,11Z,14Z,17Z-Eicosatetraenoylcarnitine, Mitochondrial
   (8Z,11Z,14Z,17Z)-eicosatetraenoylcarnitine [cytosol] -> (8Z,11Z,14Z,17Z)-eicosatetraenoylcarnitine [mitochondria]
   Genes: SLC25A20 Closed in the default model.

16. Fatty-Acid- Coenzyme A Ligase, EC 6.2.1.3
   ATP + CoA + elaidate <-> (2E)-octadecenoyl-CoA + AMP + PPi  (cytosol)
   Genes: ACSL1
   Evidence: PMID 15292367

17. Carnitine O-Palmitoyltransferase, EC 2.3.1.21
   (2E)-octadecenoyl-CoA + L-carnitine -> (9E)-octadecenoylcarnitine + CoA  (cytosol)
   Genes: CPT1A or CPT1C or CPT1B Closed in the default model.

18. Transport of (9E)-Octadecenoylcarnitine, Mitochondrial, EC 2.3.1.21
   (9E)-octadecenoylcarnitine [cytosol] -> (9E)-octadecenoylcarnitine [mitochondria]
   Genes: SLC25A20 Closed in the default model.

19. Carnitine Transferase, EC 2.6.1.1
   (9E)-octadecenoylcarnitine + CoA <-> (2E)-octadecenoyl-CoA + L-carnitine  (mitochondria)
   Genes: CPT2

20. Beta Oxidation Fatty Acid, EC 4.2.1.74
   (2E)-octadecenoyl-CoA + 5 CoA + 4 FAD + 5 H2O + 5 NAD+ -> 5 acetyl-CoA + 4 FADH2 + 5 H+ + 5 NADH + octanoyl-CoA  (mitochondria)
   Genes: ACADM or ACADS Closed in the default model.

21. Acetyl Coenzyme A C-Acyltransferase, EC 2.3.1.16
   CoA + 3-Oxo-Cis-8-Tetradecenoyl Coenzyme A <-> acetyl-CoA + Cis-6-Dodecenoyl Coenzyme A  (mitochondria)
   Genes: HADHA or HADHB or ACAA2
   Evidence: PMID 10407780, 7775433

22. Acyl Coenzyme A Oxidase, EC 1.3.3.6
   O2 + Cis-6-Dodecenoyl Coenzyme A -> H2O2 + trans,cis-lauro-2,6-dienoyl-CoA  (mitochondria)
   Genes: ACOX1
   Evidence: PMID 11356164, 7775433

23. Beta Oxidation of Med/Long Chain Fatty Acid, EC 1.3.99.3
   3 CoA + 3 FAD + 3 H2O + 3 NAD+ + octanoyl-CoA -> 4 acetyl-CoA + 3 FADH2 + 3 H+ + 3 NADH  (mitochondria)
   Genes: ACADM or ACADS
   Evidence: PMID 2565344, 3035565 Closed in the default model.

24. Trans-Oct-2-Enoyl Coenzyme A Reductase, EC 1.3.1.38
   NADP+ + octanoyl-CoA <-> (2E)-octenoyl-CoA + H+ + NADPH  (mitochondria)
   Genes: PECR or MECR
   Evidence: PMID 12654921

25. Acyl-CoA Oxidase, EC 1.3.3.6
   octanoyl-CoA + ubiquinone -> (2E)-octenoyl-CoA + ubiquinol  (mitochondria)
   Genes: ACOX3 or ACOX1
   Evidence: PMID 17603022, 1774065, 3597357, 6240978, 7876265 Closed in the default model.

26. Fatty Acid Beta Oxidation (C8->C6), Mitochondrial
   CoA + FAD + H2O + NAD+ + octanoyl-CoA -> acetyl-CoA + FADH2 + H+ + hexanoyl-CoA + NADH  (mitochondria)
   Genes: ACADM and ECHS1 and HADH and ACAA2
   Evidence: PMID 20195903, 20490924, 17143551

27. Trans-Hex-2-Enoyl Coenzyme A Reductase, EC 1.3.1.38
   (2E)-hexenoyl-CoA + H+ + NADPH <-> hexanoyl-CoA + NADP+  (mitochondria)
   Genes: PECR or MECR
   Evidence: PMID 12654921

28. Acyl-CoA Oxidase, EC 1.3.3.6
   hexanoyl-CoA + ubiquinone -> (2E)-hexenoyl-CoA + ubiquinol  (mitochondria)
   Genes: ACOX3 or ACOX1
   Evidence: PMID 17603022, 1774065, 3597357, 6240978, 7876265 Closed in the default model.

29. Fatty Acid Beta Oxidation (C6:1->C4:0), Mitochondrial
   (2E)-hexenoyl-CoA + CoA + H2O + NAD+ -> acetyl-CoA + butyryl-CoA + H+ + NADH  (mitochondria)
   Genes: ECHS1 and HADH and ACAA2
   Evidence: PMID 20195903, 20490924, 17143551

30. Fatty Acid Beta Oxidation (C4->C2), Mitochondrial
   butyryl-CoA + CoA + FAD + H2O + NAD+ -> 2 acetyl-CoA + FADH2 + H+ + NADH  (mitochondria)
   Genes: ACADS and ECHS1 and HADH and ACAA2
   Evidence: PMID 20195903, 20490924, 17143551

31. Fatty Acid Beta Oxidation (C6->C4), Mitochondrial
   CoA + FAD + H2O + hexanoyl-CoA + NAD+ -> acetyl-CoA + butyryl-CoA + FADH2 + H+ + NADH  (mitochondria)
   Genes: ACADM and ECHS1 and HADH and ACAA2
   Evidence: PMID 20195903, 20490924, 17143551

32. Acyl-Coenzyme A Hydrolase, Mitochondrial
   H2O + hexanoyl-CoA -> CoA + H+ + Hexanoate (N-C6:0)  (mitochondria) Closed in the default model.

33. C161 Transport into the Mitochondria, EC 2.3.1.21
   CoA + hexadecenoylcarnitine(9) <-> (2E)-hexadecenoyl-CoA + L-carnitine  (mitochondria)
   Genes: CPT2

34. Beta Oxidation Fatty Acid, EC 4.2.1.74
   (2E)-hexadecenoyl-CoA + 4 CoA + 3 FAD + 4 H2O + 4 NAD+ -> 4 acetyl-CoA + 3 FADH2 + 4 H+ + 4 NADH + octanoyl-CoA  (mitochondria)
   Genes: ACADM or ACADS Closed in the default model.

35. Active Transport
   L-carnitine [mitochondria] + propanoyl-CoA [cytosol] -> L-carnitine [cytosol] + propanoyl-CoA [mitochondria]
   Evidence: PMID 12133002, 4475632, 5810070 Closed in the default model.

36. Carnitine O-Palmitoyltransferase, EC 2.3.1.21
   L-carnitine + (2E)-hexadecenoyl-CoA <-> CoA + hexadecenoylcarnitine(9)  (cytosol)
   Genes: CPT1A or CPT1C or CPT1B

37. C161 Transport into the Mitochondria, EC 2.3.1.21
   hexadecenoylcarnitine(9) [cytosol] -> hexadecenoylcarnitine(9) [mitochondria]
   Genes: SLC25A20 Closed in the default model.

38. Transport of Octadecenoyl Coenzyme A into Mitochondrial Matrix, EC 2.3.1.21
   L-carnitine + oleoyl-CoA -> CoA + octadecenoylcarnitine(5)  (cytosol)
   Genes: CPT1A or CPT1C or CPT1B
   Evidence: PMID 1988962 Closed in the default model.

39. C181 Transport into the Mitochondria, EC 2.3.1.21
   octadecenoylcarnitine(5) [cytosol] -> octadecenoylcarnitine(5) [mitochondria]
   Genes: SLC25A20
   Evidence: PMID 14598172 Closed in the default model.

40. Transport of Octadecenoyl Coenzyme A into Mitochondrial Matrix, EC 2.3.1.21
   CoA + octadecenoylcarnitine(5) -> L-carnitine + oleoyl-CoA  (mitochondria)
   Genes: CPT2
   Evidence: PMID 1528846, 1988962 Closed in the default model.

41. Transport of 11-Octadecenoyl Carnitine into the Mitochondrial Matrix
   CoA + 11-Octadecenoyl Carnitine <-> L-carnitine + 11-Octadecenoyl Coenzyme A  (mitochondria)
   Genes: CPT2

42. Beta Oxidation Fatty Acid, EC 4.2.1.74
   5 CoA + 4 FAD + 5 H2O + 5 NAD+ + 11-Octadecenoyl Coenzyme A -> 5 acetyl-CoA + 4 FADH2 + 5 H+ + 5 NADH + octanoyl-CoA  (mitochondria)
   Genes: ACADM or ACADS Closed in the default model.

43. Fatty Acid Beta Oxidation (C18:1->C16:1), Mitochondrial
   CoA + FAD + H2O + NAD+ + 11-Octadecenoyl Coenzyme A -> acetyl-CoA + FADH2 + H+ + NADH + palmitoleoyl-CoA  (mitochondria)
   Genes: ACADVL and HADHA and HADHB
   Evidence: PMID 20195903, 20490924, 17143551

44. Beta Oxidation Fatty Acid, EC 4.2.1.74
   4 CoA + 3 FAD + 4 H2O + 4 NAD+ + palmitoleoyl-CoA -> 4 acetyl-CoA + 3 FADH2 + 4 H+ + 4 NADH + octanoyl-CoA  (mitochondria)
   Genes: ACADM or ACADS Closed in the default model.

45. Fatty Acid Beta Oxidation (C16:1->C14:1), Mitochondrial
   CoA + FAD + H2O + NAD+ + palmitoleoyl-CoA -> acetyl-CoA + FADH2 + H+ + NADH + 7-Tetradecenoyl Coenzyme A  (mitochondria)
   Genes: ACADVL and HADHA and HADHB
   Evidence: PMID 20195903, 20490924, 17143551

46. Fatty Acid Beta Oxidation (C14:1->C12:1), Mitochondrial
   CoA + FAD + H2O + NAD+ + 7-Tetradecenoyl Coenzyme A -> acetyl-CoA + FADH2 + H+ + NADH + 5-Dodecenoyl Coenzyme A  (mitochondria)
   Genes: ACADVL and HADHA and HADHB
   Evidence: PMID 20195903, 20490924, 17143551

47. Fatty Acid Beta Oxidation (C12:1->C10:1), Mitochondrial
   CoA + FAD + H2O + NAD+ + 5-Dodecenoyl Coenzyme A -> acetyl-CoA + FADH2 + H+ + NADH + trans-3-decenoyl-CoA  (mitochondria)
   Genes: ACADM and ECHS1 and HADH and ACAA2
   Evidence: PMID 20195903, 20490924, 17143551

48. Fatty Acid Beta Oxidation (C14:1->C14:1Oh), Mitochondrial
   FAD + H2O + 7-Tetradecenoyl Coenzyme A -> FADH2 + 3-Hydroxy Tetradecenoyl-7 Coenzyme A  (mitochondria)
   Genes: ACADVL and HADHA
   Evidence: PMID 21281499

49. Transport of 3-Hydroxytetradecenoyl Coenzyme A from Mitochondria into Cytosol
   3-Hydroxy Tetradecenoyl-7 Coenzyme A [mitochondria] <-> 3-Hydroxy Tetradecenoyl-7 Coenzyme A [cytosol]
   Genes: DBI
   Evidence: PMID 20511713, 11859412, 16908521, 8001684

50. Production of 3-Hydroxytetradecenoyl Carnitine
   L-carnitine + 3-Hydroxy Tetradecenoyl-7 Coenzyme A <-> CoA + 3-Hydroxy Tetradecenoyl-7-Carnitine  (cytosol)
   Genes: CPT1A or CPT1C or CPT1B
   Evidence: PMID 21281499

51. Excretion of 3-Hydroxy Tetradecenoyl-7-Carnitine
   3-Hydroxy Tetradecenoyl-7-Carnitine [cytosol] -> 3-Hydroxy Tetradecenoyl-7-Carnitine [extracellular]
   Evidence: PMID 21281499 Closed in the default model.

52. Production of 3-Hydroxyhexadecenoylcoa
   FAD + H2O + palmitoleoyl-CoA -> FADH2 + 3-Hydroxyhexadecenoyl Coenzyme A  (mitochondria)
   Genes: ACADVL and HADHA
   Evidence: PMID 9510849, 10657369

53. Transport of 3-Hydroxyhexadecenoylcoa from Mitochondria into the Cytosol
   3-Hydroxyhexadecenoyl Coenzyme A [mitochondria] <-> 3-Hydroxyhexadecenoyl Coenzyme A [cytosol]
   Genes: DBI
   Evidence: PMID 20511713, 11859412, 16908521, 8001684

54. Production of 3-Hydroxyhexadecenoylcarnitine
   L-carnitine + 3-Hydroxyhexadecenoyl Coenzyme A <-> CoA + 3-Hydroxyhexadecenoylcarnitine  (cytosol)
   Genes: CPT1A or CPT1C or CPT1B
   Evidence: PMID 15794660

55. Transport of 3-Hydroxyhexadecenoyl Carnitine into Extra Cellular Space
   3-Hydroxyhexadecenoylcarnitine [cytosol] -> 3-Hydroxyhexadecenoylcarnitine [extracellular]
   Evidence: PMID 19720082 Closed in the default model.

56. Beta Oxidation Fatty Acid, EC 4.2.1.74
   5 CoA + 4 FAD + 5 H2O + 5 NAD+ + oleoyl-CoA -> 5 acetyl-CoA + 4 FADH2 + 5 H+ + 5 NADH + octanoyl-CoA  (mitochondria)
   Genes: ACADM or ACADS Closed in the default model.

57. Carnitine Octadecenoyl Transferase
   CoA + octadecenoylcarnitine(5) <-> L-carnitine + oleoyl-CoA  (cytosol)
   Evidence: PMID 21749716

58. Carnitine O-Palmitoyltransferase, EC 2.3.1.21
   L-carnitine + linolenoyl-CoA -> CoA + Alpha-Linolenyl Carnitine  (cytosol)
   Genes: CPT1A or CPT1C or CPT1B Closed in the default model.

59. Transport into the Mitochondria (Carnitine)
   Alpha-Linolenyl Carnitine [cytosol] -> Alpha-Linolenyl Carnitine [mitochondria]
   Genes: SLC25A20 Closed in the default model.

60. Carnitine Transferase
   CoA + Alpha-Linolenyl Carnitine -> L-carnitine + linolenoyl-CoA  (mitochondria)
   Genes: CPT2 Closed in the default model.

61. Beta Oxidation of Fatty Acid, EC 4.2.1.74
   5 CoA + 2 FAD + 5 H2O + linolenoyl-CoA + 5 NAD+ -> 5 acetyl-CoA + 2 FADH2 + 5 H+ + 5 NADH + octanoyl-CoA  (mitochondria)
   Genes: ACADM or ACADS Closed in the default model.

62. Fatty Acid Beta Oxidation (C18:3->C16:3), Mitochondrial
   CoA + FAD + H2O + linolenoyl-CoA + NAD+ -> acetyl-CoA + FADH2 + H+ + NADH + 7,10,13-Hexadecatrienoyl Coenzyme A  (mitochondria)
   Genes: ACADVL and HADHA and HADHB
   Evidence: PMID 20195903, 20490924, 17143551

63. Fatty Acid Beta Oxidation (C16:3->C14:3), Mitochondrial
   CoA + FAD + H2O + NAD+ + 7,10,13-Hexadecatrienoyl Coenzyme A -> acetyl-CoA + FADH2 + H+ + NADH + 5,8,11-Tetradecatrienoyl Coenzyme A  (mitochondria)
   Genes: ACADVL and HADHA and HADHB
   Evidence: PMID 20195903, 20490924, 17143551

64. Fatty Acid Beta Oxidation (C14:3->C12:3), Mitochondrial
   CoA + FAD + H2O + NAD+ + 5,8,11-Tetradecatrienoyl Coenzyme A -> acetyl-CoA + FADH2 + H+ + NADH + 3,6,9-Dodecatrienoyl Coenzyme A  (mitochondria)
   Genes: ACADVL and HADHA and HADHB
   Evidence: PMID 20195903, 20490924, 17143551

65. Isomerization (C12:3), Mitochondrial
   3,6,9-Dodecatrienoyl Coenzyme A -> 2,6,9-Dodecatrienoyl Coenzyme A  (mitochondria)
   Genes: ECI1
   Evidence: PMID 15351645

66. Fatty Acid Beta Oxidation (C12:3->C10:2), Mitochondrial
   CoA + H2O + NAD+ + 2,6,9-Dodecatrienoyl Coenzyme A -> acetyl-CoA + H+ + NADH + 4,7-Decadienoyl Coenzyme A  (mitochondria)
   Genes: ECHS1 and HADH and ACAA2
   Evidence: PMID 20195903, 20490924, 17143551

67. Fatty Acid Beta Oxidation (C10:2->C10:3), Mitochondrial
   FAD + 4,7-Decadienoyl Coenzyme A -> FADH2 + 2,4,7-Decatrienoyl Coenzyme A  (mitochondria)
   Genes: ACADM
   Evidence: PMID 15337167

68. Fatty Acid Beta Oxidation (C10:3->C10:2), Mitochondrial
   H+ + NADPH + 2,4,7-Decatrienoyl Coenzyme A -> NADP+ + 3,7-Decadienoyl Coenzyme A  (mitochondria)
   Genes: DECR1
   Evidence: PMID 7818482

69. Isomerization (C10:2), Mitochondrial
   3,7-Decadienoyl Coenzyme A -> 2,7-Decadienoyl Coenzyme A  (mitochondria)
   Genes: ECI1
   Evidence: PMID 15351645

70. Fatty Acid Beta Oxidation (C10:2->C8:1), Mitochondrial
   CoA + H2O + NAD+ + 2,7-Decadienoyl Coenzyme A -> acetyl-CoA + H+ + NADH + 5-Octenoyl Coenzyme A  (mitochondria)
   Genes: ECHS1 and HADH and ACAA2
   Evidence: PMID 20195903, 20490924, 17143551

71. Fatty Acid Beta Oxidation (C8:1->C6:1), Mitochondrial
   CoA + FAD + H2O + NAD+ + 5-Octenoyl Coenzyme A -> acetyl-CoA + FADH2 + H+ + NADH + 3-Hexenoyl Coenzyme A  (mitochondria)
   Genes: ACADM and ECHS1 and HADH and ACAA2
   Evidence: PMID 20195903, 20490924, 17143551

72. Isomerization (C6:1), Mitochondrial
   3-Hexenoyl Coenzyme A -> (2E)-hexenoyl-CoA  (mitochondria)
   Genes: ECI1
   Evidence: PMID 15351645

73. Hydrolysis of 7, 10, 13-Hexadecatrienoylcoa to 7, 10, 13-Hexadecatrienoic Acid, EC 3.1.2.2
   H2O + 7,10,13-Hexadecatrienoyl Coenzyme A -> CoA + H+ + (Z,Z,Z)-7,10,13-Hexadecatrienoic Acid  (mitochondria)
   Genes: ACOT7 or ACOT8 or ACOT13 or ACOT2
   Evidence: PMID 11755680 Closed in the default model.

74. Production of Decanoylcarnitine
   decanoyl-CoA + L-carnitine <-> CoA + Decanoyl Carnitine  (cytosol)
   Genes: CPT1A or CPT1C or CPT1B
   Evidence: PMID 18767270, 18075239

75. Transport of Decanoyl Carnitine into Extra Cellular Space
   Decanoyl Carnitine [cytosol] -> Decanoyl Carnitine [extracellular]
   Evidence: PMID 19720082 Closed in the default model.

76. Production of Sebacoylcarnitine
   L-carnitine + Sebacoyl Coenzyme A -> CoA + Sebacoyl Carnitine  (cytosol)
   Genes: CPT1A or CPT1C or CPT1B
   Evidence: PMID 20173117 Closed in the default model.

77. Transport of Sebacoyl Carnitine into Cytosol
   Sebacoyl Carnitine [peroxisome] <-> Sebacoyl Carnitine [cytosol]
   Genes: SLC25A20
   Evidence: PMID 18264800

78. Transport of Sebacoyl Carnitine into Extra Cellular Space
   Sebacoyl Carnitine [cytosol] -> Sebacoyl Carnitine [extracellular]
   Evidence: PMID 6959231, 3119938 Closed in the default model.

79. Production of 3-Ohdecanoylcarnitinec
   L-carnitine + (S)-hydroxydecanoyl-CoA <-> CoA + 3-Hydroxydecanoylcarnitine  (cytosol)
   Genes: CPT1A or CPT1C or CPT1B
   Evidence: PMID 10657396, 15794660

80. Transport of 3-Hydroxydecanoyl Carnitine into Extra Cellular Space
   3-Hydroxydecanoylcarnitine [cytosol] -> 3-Hydroxydecanoylcarnitine [extracellular]
   Evidence: PMID 19720082 Closed in the default model.

81. Production of Dodecanoylcarnitine
   lauroyl-CoA + L-carnitine -> CoA + Lauroyl Carnitine  (cytosol)
   Genes: CPT1A or CPT1C or CPT1B
   Evidence: PMID 12828998, 9498103, 3955080 Closed in the default model.

82. Transport of Lauroyl Carnitine into Extra Cellular Space
   Lauroyl Carnitine [cytosol] -> Lauroyl Carnitine [extracellular]
   Evidence: PMID 21463612, 12828998, 9498103, 20026021 Closed in the default model.

83. Production of 3-Ohdodecanoylcarnitinec
   L-carnitine + (S)-3-hydroxydodecanoyl-CoA <-> CoA + 3-Hydroxydodecanoylcarnitine  (cytosol)
   Genes: CPT1A or CPT1C or CPT1B
   Evidence: PMID 10657396, 15794660

84. Transport of 3-Hydroxydodecanoyl Carnitine into Extra Cellular Space
   3-Hydroxydodecanoylcarnitine [cytosol] -> 3-Hydroxydodecanoylcarnitine [extracellular]
   Evidence: PMID 15535801 Closed in the default model.

85. Production of Myristoylcarnitine
   L-carnitine + myristoyl-CoA -> CoA + tetradecanoylcarnitine  (cytosol)
   Genes: CPT1A or CPT1C or CPT1B
   Evidence: PMID 19137688, 15653102, 12403251 Closed in the default model.

86. Production of Tetradecadienoylcarnitine
   L-carnitine + Tetradecadienoyl Coenzyme A -> CoA + Tetradecadienoyl Carnitine  (cytosol)
   Genes: CPT1A or CPT1C or CPT1B
   Evidence: PMID 11433098 Closed in the default model.

87. Transport of Tetradecadienoyl Carnitine into Extra Cellular Space
   Tetradecadienoyl Carnitine [cytosol] -> Tetradecadienoyl Carnitine [extracellular]
   Evidence: PMID 19720082 Closed in the default model.

88. Production of 3-Hydroxytetradeca Dienoyl Carnitine
   L-carnitine + 3-Hydroxy Trans5,8Tetradecadienoyl Coenzyme A <-> CoA + 3-Hydroxy Trans5,8Tetradecadienoyl Carnitine  (cytosol)
   Genes: CPT1A or CPT1C or CPT1B
   Evidence: PMID 21281499

89. Excretion of 3-Hydroxy Trans5,8Tetradecadienoyl Carnitine
   3-Hydroxy Trans5,8Tetradecadienoyl Carnitine [cytosol] -> 3-Hydroxy Trans5,8Tetradecadienoyl Carnitine [extracellular]
   Evidence: PMID 21281499 Closed in the default model.

90. Production of 3-Hydroxytetradecanoylcarnitine
   L-carnitine + (S)-3-hydroxytetradecanoyl-CoA <-> CoA + 3-Hydroxy-Tetradecanoyl Carnitine  (cytosol)
   Genes: CPT1A or CPT1C or CPT1B
   Evidence: PMID 15896654

91. Transport of 3-Hydroxy-Tetradecanoyl Carnitine into Extra Cellular Space
   3-Hydroxy-Tetradecanoyl Carnitine [cytosol] -> 3-Hydroxy-Tetradecanoyl Carnitine [extracellular]
   Evidence: PMID 20583174 Closed in the default model.

92. Production of 3-Hydroxy Hexadecadienoyl Carnitine
   L-carnitine + 3-Hydroxy Trans7,10-Hexadecadienoyl Coenzyme A <-> CoA + 3-Hydroxy Trans7,10-Hexadecadienoyl Carnitine  (cytosol)
   Genes: CPT1A or CPT1C or CPT1B
   Evidence: PMID 21281499

93. Excretion of 3-Hydroxy Trans7,10-Hexadecadienoyl Carnitine
   3-Hydroxy Trans7,10-Hexadecadienoyl Carnitine [cytosol] -> 3-Hydroxy Trans7,10-Hexadecadienoyl Carnitine [extracellular]
   Evidence: PMID 21281499 Closed in the default model.

94. Production of Hexadecanedioylcarnitine
   L-carnitine + Hexadecanedioyl Coenzyme A <-> CoA + Hexadecanedioic Acid Mono-L-Carnitine Ester  (cytosol)
   Genes: CPT1A or CPT1C or CPT1B
   Evidence: PMID 20173117

95. Transport of Hexadecanedioic Acid Mono-L-Carnitine Ester into Extra Cellular Space
   Hexadecanedioic Acid Mono-L-Carnitine Ester [cytosol] -> Hexadecanedioic Acid Mono-L-Carnitine Ester [extracellular]
   Evidence: PMID 2064600 Closed in the default model.

96. Production of 3-Hydroxyhexadecanoylcarnitinec
   L-carnitine + 3-Hydroxyhexadecanoyl Coenzyme A <-> CoA + 3-Hydroxyhexadecanoylcarnitine  (cytosol)
   Genes: CPT1A or CPT1C or CPT1B
   Evidence: PMID 15794660

97. Transport of 3-Hydroxyhexadecanoyl Carnitine into Extra Cellular Space
   3-Hydroxyhexadecanoylcarnitine [cytosol] -> 3-Hydroxyhexadecanoylcarnitine [extracellular]
   Evidence: PMID 19720082 Closed in the default model.

98. Production of 3-Hydroxyoctadecadienoylcarnitine
   L-carnitine + 3-Hydroxyoctadecadienoyl Coenzyme A <-> CoA + 3-Hydroxyoctadecadienoylcarnitine  (cytosol)
   Genes: CPT1A or CPT1C or CPT1B
   Evidence: PMID 15794660

99. Transport of 3-Hydroxyoctadecadienoyl Carnitine into Extra Cellular Space
   3-Hydroxyoctadecadienoylcarnitine [cytosol] -> 3-Hydroxyoctadecadienoylcarnitine [extracellular] Closed in the default model.

100. Production of 3-Hydroxyoctadecanoylcarnitine
   L-carnitine + (S)-3-Hydroxyoctadecanoyl Coenzyme A <-> CoA + 3-Hydroxyoctadecanoyl Carnitine  (cytosol)
   Genes: CPT1A or CPT1C or CPT1B
   Evidence: PMID 7977144

101. Transport of 3-Hydroxyoctadecanoyl Carnitine into Extra Cellular Space
   3-Hydroxyoctadecanoyl Carnitine [cytosol] -> 3-Hydroxyoctadecanoyl Carnitine [extracellular]
   Evidence: PMID 19720082 Closed in the default model.

102. Production of 3-Hydroxybytyryl Carnitinec
   L-carnitine + (R)-3-hydroxybutanoyl-CoA <-> CoA + 3-Hydroxy Butyryl Carnitine  (cytosol)
   Genes: CPT1A or CPT1C or CPT1B
   Evidence: PMID 17442642

103. Transport of 3-Hydroxy Butyryl Carnitine into Extra Cellular Space
   3-Hydroxy Butyryl Carnitine [cytosol] -> 3-Hydroxy Butyryl Carnitine [extracellular]
   Evidence: PMID 20157782, 17347912, 11489939

104. Production of Isovalerylcarnitine
   L-carnitine + isovaleryl-CoA <-> CoA + Isovaleryl Carnitine  (cytosol)
   Genes: CPT1A or CPT1C or CPT1B
   Evidence: PMID 20807522, 20591710

105. Transport of Isovaleryl Carnitine into the Extra Cellular Space
   Isovaleryl Carnitine [cytosol] -> Isovaleryl Carnitine [extracellular]
   Evidence: PMID 19720082

106. Production of Tiglylcarnitine
   L-carnitine + tiglyl-CoA <-> CoA + Tiglyl Carnitine  (cytosol)
   Genes: CPT1A or CPT1C or CPT1B
   Evidence: PMID 8930414, 14518824

107. Transport of Tiglyl Carnitine into the Extra Cellular Fluid
   Tiglyl Carnitine [cytosol] -> Tiglyl Carnitine [extracellular]
   Evidence: PMID 20157782 Closed in the default model.

108. Production of Hexanoylcarnitine
   hexanoyl-CoA + L-carnitine <-> CoA + Hexanoyl Carnitine  (cytosol)
   Genes: CPT1A or CPT1C or CPT1B
   Evidence: PMID 8214594, 8496747, 8491807

109. Transport of Hexanoyl Carnitine into the Extra Cellular Fluid
   Hexanoyl Carnitine [cytosol] -> Hexanoyl Carnitine [extracellular]
   Evidence: PMID 19720082 Closed in the default model.

110. Production of Adipoylcarnitine
   L-carnitine + Adipoyl Coenzyme A -> CoA + Adipoyl Carnitine  (cytosol)
   Genes: CPT1A or CPT1C or CPT1B Closed in the default model.

111. Transport of Adipoyl Carnitine into Cytosol
   Adipoyl Carnitine [peroxisome] <-> Adipoyl Carnitine [cytosol]
   Genes: SLC25A20
   Evidence: PMID 18264800

112. Transport of Adipoyl Carnitine into the Extra Cellular Fluid
   Adipoyl Carnitine [cytosol] -> Adipoyl Carnitine [extracellular]
   Evidence: PMID 19720082 Closed in the default model.

113. Production of Suberylcarnitine
   L-carnitine + Suberyl Coenzyme A -> CoA + Suberyl Carnitine  (cytosol)
   Genes: CPT1A or CPT1C or CPT1B Closed in the default model.

114. Transport of Suberyl Carnitine into the Extra Cellular Space
   Suberyl Carnitine [cytosol] -> Suberyl Carnitine [extracellular]
   Evidence: PMID 6959231 Closed in the default model.

115. Transport of Suberyl Carnitine into Cytosol
   Suberyl Carnitine [peroxisome] <-> Suberyl Carnitine [cytosol]
   Genes: SLC25A20
   Evidence: PMID 18264800

116. Formation of Dodecanedioyl Carnitine
   L-carnitine + Dodecanedioyl Coenzyme A -> CoA + Dodecanedioyl Carnitine  (cytosol)
   Genes: CPT1A or CPT1C or CPT1B
   Evidence: PMID 16146704 Closed in the default model.

117. Excretion of Dodecanedioyl Carnitine
   Dodecanedioyl Carnitine [cytosol] -> Dodecanedioyl Carnitine [extracellular]
   Evidence: PMID 16146704 Closed in the default model.

118. Transport of Dodecanedioyl Carnitine into Cytosol
   Dodecanedioyl Carnitine [peroxisome] <-> Dodecanedioyl Carnitine [cytosol]
   Genes: SLC25A20
   Evidence: PMID 18264800

119. Malonylcoa->Malonylcarnitine
   L-carnitine + malonyl-CoA <-> CoA + Malonyl Carnitine  (cytosol)
   Genes: CPT1A or CPT1C or CPT1B
   Evidence: PMID 12651823, 18192268

120. Transport of Malonyl Carnitine into Extra Cellular Space
   Malonyl Carnitine [cytosol] -> Malonyl Carnitine [extracellular]
   Evidence: PMID 19720082 Closed in the default model.

121. Succ->C4Dcc
   L-carnitine + succinyl-CoA -> CoA + Succinyl Carnitine  (cytosol)
   Genes: CPT1A or CPT1C or CPT1B
   Evidence: PMID 15060085 Closed in the default model.

122. Transport of Succinyl Carnitine into the Extra Cellular Space
   Succinyl Carnitine [cytosol] -> Succinyl Carnitine [extracellular]
   Evidence: PMID 9266369 Closed in the default model.

123. Production of Glutaryl Carnitine
   H+ + L-carnitine + glutaryl-CoA <-> CoA + Glutaryl Carnitine  (cytosol)
   Genes: CPT1A or CPT1C or CPT1B
   Evidence: PMID 16602100

124. Transport of Glutaryl Carnitine into the Extra Cellular Fluid
   Glutaryl Carnitine [cytosol] -> Glutaryl Carnitine [extracellular]
   Evidence: PMID 19720082 Closed in the default model.

125. (3-Hydroxyisovalerylcoa->3-Hydroxyisovalerylcarnitine)
   L-carnitine + 3-Hydroxyisovaleryl Coenzyme A <-> CoA + 3-Hydroxy-Isovaleryl Carnitine  (cytosol)
   Genes: CPT1A or CPT1C or CPT1B
   Evidence: PMID 8582058

126. Transport of 3-Hydroxy-Isovaleryl Carnitine into Extra Cellular Space
   3-Hydroxy-Isovaleryl Carnitine [cytosol] -> 3-Hydroxy-Isovaleryl Carnitine [extracellular]
   Evidence: PMID 19720082 Closed in the default model.

127. Transport of 11-Octadecenoyl Carnitine into the Mitochondrial Matrix
   L-carnitine + 11-Octadecenoyl Coenzyme A <-> CoA + 11-Octadecenoyl Carnitine  (cytosol)
   Genes: CPT1A or CPT1C or CPT1B

128. Transport of 11-Octadecenoyl Carnitine into the Mitochondrial Matrix
   11-Octadecenoyl Carnitine [cytosol] <-> 11-Octadecenoyl Carnitine [mitochondria]
   Genes: SLC25A20

129. Fatty-Acid- Coenzyme A Ligase, EC 6.2.1.3
   ATP + CoA + Phytanate <-> AMP + phytanoyl-CoA + PPi  (cytosol)
   Genes: SLC27A2

130. Fatty-Acid- Coenzyme A Ligase (Butanoate), Mitochondrial, EC 6.2.1.2
   ATP + CoA + butyrate -> AMP + butyryl-CoA + PPi  (mitochondria)
   Genes: ACSM1
   Evidence: PMID 11470804, 3297476

131. Beta Oxidation of Long Chain Fatty Acid (Odd Chain), EC 1.3.99.3
   7 CoA + 7 FAD + 7 H2O + heptadecanoyl-CoA + 7 NAD+ -> 7 acetyl-CoA + 7 FADH2 + 7 H+ + 7 NADH + propanoyl-CoA  (mitochondria)
   Genes: ACADM
   Evidence: PMID 2565344 Closed in the default model.

132. Beta Oxidation of Fatty Acid, EC 4.2.1.74
   5 CoA + 3 FAD + 5 H2O + linoleoyl-CoA + 5 NAD+ -> 5 acetyl-CoA + 3 FADH2 + 5 H+ + 5 NADH + octanoyl-CoA  (mitochondria)
   Genes: ACADM or ACADS Closed in the default model.

133. Beta Oxidation of Fatty Acid, EC 4.2.1.74
   (6Z,9Z)-octadecadienoyl-CoA + 5 CoA + 3 FAD + 5 H2O + 5 NAD+ -> 5 acetyl-CoA + 3 FADH2 + 5 H+ + 5 NADH + octanoyl-CoA  (mitochondria)
   Genes: ACADM or ACADS Closed in the default model.

134. Beta Oxidation of Long Chain Fatty Acid, EC 4.2.1.74
   CoA + eicosanoyl-CoA + FAD + H2O + NAD+ -> acetyl-CoA + FADH2 + H+ + NADH + stearoyl-CoA  (mitochondria)
   Genes: ACADM or ACADS Closed in the default model.

135. Beta Oxidation of Long Chain Fatty Acid, EC 1.3.99.3
   CoA + FAD + H2O + NAD+ + stearoyl-CoA -> acetyl-CoA + FADH2 + H+ + NADH + palmitoyl-CoA  (mitochondria)
   Genes: ACADM or ACADS
   Evidence: PMID 2565344, 3035565 Closed in the default model.

136. Beta Oxidation of Long Chain Fatty Acid, EC 1.3.99.3
   7 CoA + 7 FAD + 7 H2O + 7 NAD+ + palmitoyl-CoA -> 8 acetyl-CoA + 7 FADH2 + 7 H+ + 7 NADH  (mitochondria)
   Genes: ACADM or ACADS
   Evidence: PMID 2565344, 3035565 Closed in the default model.

137. Beta Oxidation of Long Chain Fatty Acid, EC 4.2.1.74
   4 CoA + 4 FAD + 4 H2O + 4 NAD+ + palmitoyl-CoA -> 4 acetyl-CoA + 4 FADH2 + 4 H+ + 4 NADH + octanoyl-CoA  (mitochondria)
   Genes: ACADM or ACADS Closed in the default model.

138. Trans-Hexadec-2-Enoyl Coenzyme A Reductase, EC 1.3.1.38
   NADP+ + palmitoyl-CoA -> (2E)-hexadecenoyl-CoA + H+ + NADPH  (mitochondria)
   Genes: PECR or MECR
   Evidence: PMID 12654921 Closed in the default model.

139. Palmitoyl Coenzyme A:Oxygen 2-Oxidoreductase, EC 1.3.99.3
   palmitoyl-CoA + ubiquinone -> (2E)-hexadecenoyl-CoA + ubiquinol  (mitochondria)
   Genes: ACADVL or ACOX3 or ACADL or ACADM or ACOX1
   Evidence: PMID 17603022, 1774065, 3597357, 6240978, 7876265 Closed in the default model.

140. Fatty Acid Beta Oxidation (C16->C14), Mitochondrial
   CoA + FAD + H2O + NAD+ + palmitoyl-CoA -> acetyl-CoA + FADH2 + H+ + myristoyl-CoA + NADH  (mitochondria)
   Genes: ACADVL and HADHA and HADHB
   Evidence: PMID 20195903, 20490924, 17143551

141. Beta Oxidation of Long Chain Fatty Acid, EC 1.3.99.3
   6 CoA + 6 FAD + 6 H2O + myristoyl-CoA + 6 NAD+ -> 7 acetyl-CoA + 6 FADH2 + 6 H+ + 6 NADH  (mitochondria)
   Genes: ACADM or ACADS
   Evidence: PMID 2565344 Closed in the default model.

142. Trans-Tetradec-2-Enoyl Coenzyme A Reductase, EC 1.3.1.38
   myristoyl-CoA + NADP+ <-> (2E)-tetradecenoyl-CoA + H+ + NADPH  (mitochondria)
   Genes: PECR or MECR
   Evidence: PMID 12654921

143. Acyl-CoA Oxidase, EC 1.3.3.6
   myristoyl-CoA + ubiquinone -> (2E)-tetradecenoyl-CoA + ubiquinol  (mitochondria)
   Genes: ACOX3 or ACOX1
   Evidence: PMID 17603022, 1774065, 3597357, 6240978, 7876265 Closed in the default model.

144. Fatty Acid Beta Oxidation (C14->C12), Mitochondrial
   CoA + FAD + H2O + myristoyl-CoA + NAD+ -> acetyl-CoA + FADH2 + H+ + lauroyl-CoA + NADH  (mitochondria)
   Genes: ACADVL and HADHA and HADHB
   Evidence: PMID 20195903, 20490924, 17143551

145. Trans-Dodec-2-Enoyl Coenzyme A Reductase, EC 1.3.1.38
   lauroyl-CoA + NADP+ <-> (2E)-dodecenoyl-CoA + H+ + NADPH  (mitochondria)
   Genes: PECR or MECR
   Evidence: PMID 12654921

146. Acyl-CoA Oxidase, EC 1.3.3.6
   lauroyl-CoA + ubiquinone -> (2E)-dodecenoyl-CoA + ubiquinol  (mitochondria)
   Genes: ACOX3 or ACOX1
   Evidence: PMID 17603022, 1774065, 3597357, 6240978, 7876265 Closed in the default model.

147. Fatty Acid Beta Oxidation (C12->C10), Mitochondrial
   CoA + FAD + H2O + lauroyl-CoA + NAD+ -> acetyl-CoA + decanoyl-CoA + FADH2 + H+ + NADH  (mitochondria)
   Genes: ACADM and ECHS1 and HADH and ACAA2
   Evidence: PMID 20195903, 20490924, 17143551

148. Trans-Dec-2-Enoyl Coenzyme A Reductase, EC 1.3.1.38
   decanoyl-CoA + NADP+ <-> (2E)-decenoyl-CoA + H+ + NADPH  (mitochondria)
   Genes: PECR or MECR
   Evidence: PMID 12654921

149. Fatty Acid Beta Oxidation (C10:1->C8), Mitochondrial
   (2E)-decenoyl-CoA + CoA + H2O + NAD+ -> acetyl-CoA + H+ + NADH + octanoyl-CoA  (mitochondria)
   Genes: ECHS1 and HADH and ACAA2
   Evidence: PMID 20195903, 20490924, 17143551

150. Acyl-CoA Oxidase, EC 1.3.3.6
   decanoyl-CoA + ubiquinone -> (2E)-decenoyl-CoA + ubiquinol  (mitochondria)
   Genes: ACOX3 or ACOX1
   Evidence: PMID 17603022, 1774065, 3597357, 6240978, 7876265 Closed in the default model.

151. Fatty Acid Beta Oxidation (C10->Ohc10), Mitochondrial
   decanoyl-CoA + FAD + H2O -> (S)-hydroxydecanoyl-CoA + FADH2  (mitochondria)
   Genes: ACADM and ECHS1
   Evidence: PMID 1730577, 1912723, 7318031

152. Transport of (S)-3-Hydroxydecanoyl Coenzyme A from Mitochondria into the Cytosol
   (S)-hydroxydecanoyl-CoA [mitochondria] <-> (S)-hydroxydecanoyl-CoA [cytosol]
   Genes: DBI
   Evidence: PMID 20511713, 11859412, 16908521, 8001684

153. Fatty Acid Beta Oxidation (C10->C8), Mitochondrial
   CoA + decanoyl-CoA + FAD + H2O + NAD+ -> acetyl-CoA + FADH2 + H+ + NADH + octanoyl-CoA  (mitochondria)
   Genes: ACADM and ECHS1 and HADH and ACAA2
   Evidence: PMID 20195903, 20490924, 17143551

154. Fatty Acid Beta Oxidation (C12->Ohc12), Mitochondrial
   FAD + H2O + lauroyl-CoA -> (S)-3-hydroxydodecanoyl-CoA + FADH2  (mitochondria)
   Genes: ACADM and ECHS1
   Evidence: PMID 1730577

155. Transport of (S)-3-Hydroxydodecanoyl Coenzyme A from Mitochondria into the Cytosol
   (S)-3-hydroxydodecanoyl-CoA [mitochondria] <-> (S)-3-hydroxydodecanoyl-CoA [cytosol]
   Genes: DBI
   Evidence: PMID 20511713, 11859412, 16908521, 8001684

156. Fatty Acid Beta Oxidation (C14->C14Oh), Mitochondrial
   FAD + H2O + myristoyl-CoA -> (S)-3-hydroxytetradecanoyl-CoA + FADH2  (mitochondria)
   Genes: ACADVL and HADHA
   Evidence: PMID 11427448

157. Transport of (S)-3-Hydroxytetradecanoyl Coenzyme A from Mitochondria into the Cytosol
   (S)-3-hydroxytetradecanoyl-CoA [mitochondria] <-> (S)-3-hydroxytetradecanoyl-CoA [cytosol]
   Genes: DBI
   Evidence: PMID 20511713, 11859412, 16908521, 8001684

158. Fatty Acid Beta Oxidation (C16->C16Oh), Mitochondrial
   FAD + H2O + palmitoyl-CoA -> FADH2 + 3-Hydroxyhexadecanoyl Coenzyme A  (mitochondria)
   Genes: ACADVL and HADHA
   Evidence: PMID 9510849, 10657369

159. Transport of 3-Hydroxyhexadecanoylcoa from Mitochondria into the Cytosol
   3-Hydroxyhexadecanoyl Coenzyme A [mitochondria] <-> 3-Hydroxyhexadecanoyl Coenzyme A [cytosol]
   Genes: DBI
   Evidence: PMID 20511713, 11859412, 16908521, 8001684

Subsystem: Fatty acid oxidation